metacyc:L-serine biosynthesis in Escherichia coli K-12
Subsystem of Escherichia coli str. K-12 substr. MG1655 (brsynth/rpExtractSink), a genome-scale metabolic model of Escherichia coli K-12. It holds 4 reactions and 4 genes.
The model file names no subsystems; reactions are grouped by the subsystem or pathway that their identifiers have in BiGG, VMH, KEGG or MetaCyc, so a group may be only a fragment of its pathway.

1. RCF166331, EC 3.1.3.3
   H2O + O-phospho-L-serine => L-serine + phosphate  (periplasmic space)
   Genes: APHA_ECOLI

2. RD7E92D69, EC 1.1.1.95
   3-phospho-D-glycerate + NAD(+) => H(+) + NADH + 3-phosphonooxypyruvate  (cytoplasm)
   Genes: SERA_ECOLI

3. RB032AF38, EC 2.6.1.52
   3-phosphonooxypyruvate + L-glutamate => 2-oxoglutarate + O-phospho-L-serine  (cytoplasm)
   Genes: SERC_ECOLI

4. RD5D4BE96, EC 3.1.3.3
   H2O + O-phospho-L-serine => L-serine + phosphate  (cytoplasm)
   Genes: SERB_ECOLI

Genes: SERC_ECOLI, APHA_ECOLI, SERB_ECOLI, SERA_ECOLI